One subsystem of AGORA2 Streptococcus agalactiae BSU96, a genome-scale metabolic model of Streptococcus agalactiae BSU96, version 2.01: 20 reactions and 2 genes.

1. Chorismate pyruvate lyase, EC 4.1.3.40
   chorismate -> 4-hydroxybenzoate + Pyruvate  (cytosol)

2. Hydroxybenzoate octaprenyltransferase, EC 2.5.1.39
   4-hydroxybenzoate + all-trans-Octaprenyl diphosphate -> 3-Octaprenyl-4-hydroxybenzoate + Diphosphate  (cytosol)

3. Octaprenyl-hydroxybenzoate decarboxylase, EC 4.1.1.-
   3-Octaprenyl-4-hydroxybenzoate + proton -> 2-Octaprenylphenol + Carbon dioxide  (cytosol)

4. 2-Octaprenylphenol hydroxylase (anaerobic)
   2-Octaprenylphenol + 2 ATP + 3 Water + Nicotinamide adenine dinucleotide -> 2-Octaprenyl-6-hydroxyphenol + 2 ADP + 3 proton + Nicotinamide adenine dinucleotide - reduced + 2 hydrogenphosphate  (cytosol)

5. 2-octaprenyl-6-hydroxyphenol methylase, EC 2.1.1.222, 2.1.1.64
   2-Octaprenyl-6-hydroxyphenol + S-Adenosyl-L-methionine -> 2-Octaprenyl-6-methoxyphenol + S-Adenosyl-L-homocysteine + proton  (cytosol)

6. 2-octaprenyl-6-methoxyphenol hydroxylase (anaerobic), EC 1.14.13.-
   2-Octaprenyl-6-methoxyphenol + 2 ATP + 3 Water + Nicotinamide adenine dinucleotide -> 2-Octaprenyl-6-methoxy-1,4-benzoquinol + 2 ADP + 3 proton + Nicotinamide adenine dinucleotide - reduced + 2 hydrogenphosphate  (cytosol)

7. 2-Octaprenyl-6-methoxy-benzoquinol methylase, EC 2.1.1.201
   2-Octaprenyl-6-methoxy-1,4-benzoquinol + S-Adenosyl-L-methionine -> 2-Octaprenyl-3-methyl-6-methoxy- 1,4-benzoquinol + S-Adenosyl-L-homocysteine + proton  (cytosol)

8. 2-Octaprenyl-3-methyl-6-methoxy-1,4-benzoquinol hydroxylase (anaerobic), EC 1.14.13.-
   2-Octaprenyl-3-methyl-6-methoxy- 1,4-benzoquinol + 2 ATP + 3 Water + Nicotinamide adenine dinucleotide -> 2-Octaprenyl-3-methyl-5-hydroxy-6-methoxy-1,4-benzoquinol + 2 ADP + 3 proton + Nicotinamide adenine dinucleotide - reduced + 2 hydrogenphosphate  (cytosol)

9. 3-Dimethylubiquinonol 3-methyltransferase, EC 2.1.1.64
   2-Octaprenyl-3-methyl-5-hydroxy-6-methoxy-1,4-benzoquinol + S-Adenosyl-L-methionine -> S-Adenosyl-L-homocysteine + proton + Ubiquinol-8  (cytosol)

10. S-adenosylmethione:2-demthylmenaquinone methyltransferase (menaquinone 7), reversed, EC 2.1.1.163
   S-Adenosyl-L-homocysteine + proton + Menaquinone 7 -> 2-Demethylmenaquinone 7 + S-Adenosyl-L-methionine  (cytosol)

11. 1,4-dihydroxy-2-naphthoate polyprenyltransferase, EC 2.5.1.74
   2-Demethylmenaquinone 7 + Carbon dioxide + Nicotinamide adenine dinucleotide - reduced + Diphosphate -> 1,4-Dihydroxy-2-naphthoate + all-trans-Heptaprenyl diphosphate + Nicotinamide adenine dinucleotide  (cytosol)

12. 1,4-dihydroxy-2-naphthoate octaprenyltransferase (EC 2.5.1.74)
   1,4-Dihydroxy-2-naphthoate + Phytyl diphosphate <-> Carbon dioxide + Demethylphylloquinone + proton + Diphosphate  (cytosol)
   Genes: QOR44_RS08485 [WP_000174552.1]

13. 1,4-dihydroxy-2-naphthoate octaprenyltransferase
   1,4-Dihydroxy-2-naphthoate + all-trans-Octaprenyl diphosphate -> 2-Demethylmenaquinone 8 + Carbon dioxide + proton + Diphosphate  (cytosol)
   Genes: 1154830.3.1425.peg

14. S-adenosylmethione:2-demthylmenaquinone methyltransferase (menaquinone 8)
   2-Demethylmenaquinone 8 + S-Adenosyl-L-methionine -> S-Adenosyl-L-homocysteine + proton + Menaquinone 8  (cytosol)

15. 1,4-dihydroxy-2-naphthoate octaprenyltransferase, EC 2.5.1.74
   1,4-Dihydroxy-2-naphthoate + proton + all-trans-Octaprenyl diphosphate -> 2-Demethylmenaquinol 8 + Carbon dioxide + Diphosphate  (cytosol)
   Genes: QOR44_RS08485 [WP_000174552.1]

16. 2 succinyl 6 hydroxy 2 4 cyclohexadiene 1 carboxylate synthase, EC 4.2.99.20, 2.2.1.9
   2-Oxoglutarate + proton + Isochorismate <-> 2-Succinyl-6-hydroxy-2,4-cyclohexadiene-1-carboxylate + Carbon dioxide + Pyruvate  (cytosol)

17. O-succinylbenzoate-CoA synthase, EC 4.2.1.-
   2-Succinyl-6-hydroxy-2,4-cyclohexadiene-1-carboxylate -> Water + o-Succinylbenzoate  (cytosol)

18. o-succinylbenzoate-CoA ligase, EC 6.2.1.26
   ATP + Coenzyme A + o-Succinylbenzoate -> AMP + Diphosphate + O-Succinylbenzoyl-CoA  (cytosol)

19. naphthoate synthase, EC 4.1.3.36
   O-Succinylbenzoyl-CoA -> Coenzyme A + 1,4-Dihydroxy-2-naphthoate  (cytosol)

20. isochorismate synthase, EC 5.4.99.6
   chorismate <-> Isochorismate  (cytosol)

Subsystem: Ubiquinone and other terpenoid-quinone biosynthesis